One subsystem of AGORA 1.03 Pseudomonas monteilii NBRC 103158 = DSM 14164, a genome-scale metabolic model of Pseudomonas monteilii NBRC 103158 = DSM 14164: 27 reactions and 35 genes.

1. Acireductone Dixoygenase 1 (Homo Sapiens)
   1,2-Dihydroxy-5-(methylthio)pent-1-en-3-one + O2 => 2-keto-4-methylthiobutyrate + Formate + H+  (cytosol)
   Genes: g.242449.CDS.1298

2. homoserine O-trans-acetylase, EC 2.3.1.31
   Acetyl-CoA + L-homoserine <=> O-Acetyl-L-homoserine + CoA  (cytosol)
   Genes: g.242449.CDS.816 or g.242449.CDS.165

3. O-acetylhomoserine (thiol)-lyase, EC 2.5.1.49
   O-Acetyl-L-homoserine + Hydrogen sulfide => acetate + H+ + L-homocysteine  (cytosol)
   Genes: g.242449.CDS.5717 or g.242449.CDS.5383 or g.242449.CDS.1425 or g.242449.CDS.2175 or g.242449.CDS.3289

4. O-Acetyl-L-homoserine acetate-lyase
   O-Acetyl-L-homoserine + Reduced thioredoxin + thiosulfate(2-) <=> acetate + H+ + L-homocysteine + Sulfite + Oxidized thioredoxin  (cytosol)
   Genes: g.242449.CDS.3289 or g.242449.CDS.1425 or g.242449.CDS.2175 or g.242449.CDS.5383 or g.242449.CDS.5717

5. cysteine synthase (Thiosulfate)
   O-Acetyl-L-serine + Reduced thioredoxin + thiosulfate(2-) <=> acetate + L-cysteine + H+ + Sulfite + Oxidized thioredoxin  (cytosol)
   Genes: g.242449.CDS.1457 or g.242449.CDS.780

6. Cysteine Desulfhydrase, EC 4.4.1.1, 4.4.1.28, 4.4.1.8
   L-cysteine + H2O => Hydrogen sulfide + Ammonium + pyruvate  (cytosol)
   Genes: g.242449.CDS.1771

7. cysteine synthase, EC 2.5.1.47, 2.5.1.65
   O-Acetyl-L-serine + Hydrogen sulfide => acetate + L-cysteine + H+  (cytosol)
   Genes: (g.242449.CDS.1457 or g.242449.CDS.780) or g.242449.CDS.1624

8. O-Acetyl-L-homoserine succinate-lyase (adding cysteine), EC 2.5.1.48
   O-Acetyl-L-homoserine + L-cysteine => acetate + L-cystathionine + H+  (cytosol)
   Genes: g.242449.CDS.5204

9. Cystathionine G-Lyase, EC 4.4.1.1
   L-cystathionine + H2O => 2-Oxobutanoate + L-cysteine + Ammonium  (cytosol)
   Genes: g.242449.CDS.1771

10. O-succinylhomoserine lyase (elimination), reversible, EC 2.5.1.48, 4.2.99.9, 4.3.1
   H2O + O-Succinyl-L-homoserine <=> 2-Oxobutanoate + H+ + Ammonium + Succinate  (cytosol)
   Genes: g.242449.CDS.5204

11. O-succinylhomoserine lyase reversible
   L-cysteine + O-Succinyl-L-homoserine <=> L-cystathionine + H+ + Succinate  (cytosol)
   Genes: g.242449.CDS.5204

12. O-succinylhomoserine lyase (H2S), irreversible, EC 2.5.1.-, 2.5.1.48
   Hydrogen sulfide + O-Succinyl-L-homoserine => H+ + L-homocysteine + Succinate  (cytosol)
   Genes: g.242449.CDS.3289 or g.242449.CDS.5717

13. Adenosylhomocysteinase
   S-Adenosyl-L-homocysteine + H2O <=> Adenosine + L-homocysteine  (cytosol)
   Genes: g.242449.CDS.483 or (g.242449.CDS.1271 or g.242449.CDS.4548 or g.242449.CDS.1322)

14. homocysteine S-methyltransferase, EC 2.1.1, 2.1.1.10
   S-Adenosyl-L-methionine + L-homocysteine => S-Adenosyl-L-homocysteine + H+ + L-methionine  (cytosol)
   Genes: g.242449.CDS.5267

15. Methyltransferase
   5 Methyltetrahydropteroyltri L glutamate + S-Adenosyl-L-homocysteine + H+ <=> S-Adenosyl-L-methionine + Tetrahydropteroyltri L glutamate  (cytosol)
   Genes: g.242449.CDS.5515 or g.242449.CDS.1788

16. S-adenosylhomocysteine nucleosidase reversible, EC 3.2.2.9
   S-Adenosyl-L-homocysteine + H2O <=> Adenine + S-Ribosyl-L-homocysteine  (cytosol)
   Genes: g.242449.CDS.3550 and g.242449.CDS.3550

17. S-ribosylhomocysteine cleavage enzyme, EC 4.4.1.21
   S-Ribosyl-L-homocysteine => 4,5-dihydroxy-2,3-pentanedione + L-homocysteine  (cytosol)

18. Homocysteine Methyltransferase, EC 2.1.1.10
   L-homocysteine + S-Methyl-L-methionine => H+ + 2 L-methionine  (cytosol)
   Genes: g.242449.CDS.5267

19. Methionine Adenosyltransferase, EC 2.5.1.6
   ATP + H2O + L-methionine => S-Adenosyl-L-methionine + phosphate + Diphosphate  (cytosol)
   Genes: g.242449.CDS.734

20. Methionine Synthase, EC 2.1.1.13
   5-Methyltetrahydrofolate + L-homocysteine => H+ + L-methionine + 5,6,7,8-Tetrahydrofolate  (cytosol)
   Genes: g.242449.CDS.3178 or g.242449.CDS.3812

21. 5 methyltetrahydropteroyltriglutamate homocysteine S methyltransferase
   5 Methyltetrahydropteroyltri L glutamate + L-homocysteine => L-methionine + Tetrahydropteroyltri L glutamate  (cytosol)
   Genes: g.242449.CDS.1788 or g.242449.CDS.5515

22. sulfite reductase (NADPH2), EC 1.8.1.2
   3 H2O + Hydrogen sulfide + 3 NADP+ <=> 5 H+ + 3 NADPH + Sulfite  (cytosol)
   Genes: g.242449.CDS.3168 and unknown gene

23. 3-Mercaptolactate:NAD+ Oxidoreductase
   3-Mercaptolactate + NAD+ <=> H+ + 3-mercaptopyruvate + NADH  (cytosol)
   Genes: g.242449.CDS.4807

24. 3-Mercaptopyruvate Sulfurtransferase, EC 2.8.1.2
   hydrogen cyanide + 3-mercaptopyruvate => H+ + pyruvate + thiocyanate  (cytosol)
   Genes: g.242449.CDS.2219

25. RE3009C
   Phosphoadenosine phosphosulfate + Reduced thioredoxin => 2 H+ + adenosine 3,5-bismonophosphate(4-) + Sulfite + Oxidized thioredoxin  (cytosol)
   Genes: g.242449.CDS.4122 and g.242449.CDS.4122

26. Serine acetyltransferase (EC 2.3.1.30)
   Acetyl-CoA + L-serine => O-Acetyl-L-serine + CoA  (cytosol)
   Genes: g.242449.CDS.3583 or g.242449.CDS.2190 or g.242449.CDS.4781 or g.242449.CDS.2123

27. L-Serine Ammonia-Lyase Ec:4.3.1.17
   L-serine => Ammonium + pyruvate  (cytosol)
   Genes: g.242449.CDS.2194 or g.242449.CDS.3330 or g.242449.CDS.2089

Subsystem: Methionine and cysteine metabolism